A KEGG organism pathway
Organism: Chryseobacterium sp. JV274 (Prokaryotes > Bacteria > Bacteroidota > Chryseobacterium)
Genes are placed on KEGG's reference pathway by orthology. The organism may not use every step.

Reaction sequence 1:
1. Acetyl-CoA + Oxaloacetate <=> Citrate. Citrate + CoA <=> Acetyl-CoA + H2O + Oxaloacetate (R00351, EC 2.3.3.1, 2.3.3.5). Catalysed by citrate synthase: gltA (CHRYMOREF3P_3382); 2-methylcitrate synthase: prpC (CHRYMOREF3P_4845).
2. Citrate <=> Isocitrate. Citrate <=> cis-Aconitate + H2O (R01325, EC 4.2.1.3). Catalysed by aconitate hydratase: CHRYMOREF3P_2605; aconitate hydratase 2 / 2-methylisocitrate dehydratase: CHRYMOREF3P_2604. Then: Isocitrate <=> cis-Aconitate + H2O (R01900, EC 4.2.1.3). Catalysed by aconitate hydratase: CHRYMOREF3P_2605; aconitate hydratase 2 / 2-methylisocitrate dehydratase: CHRYMOREF3P_2604. Alternatively: Citrate <=> Isocitrate (R01324, EC 4.2.1.3). Catalysed by aconitate hydratase: CHRYMOREF3P_2605; aconitate hydratase 2 / 2-methylisocitrate dehydratase: CHRYMOREF3P_2604.
3. Isocitrate => 2-Oxoglutarate. Isocitrate + NADP+ <=> Oxalosuccinate + NADPH + H+ (R01899, EC 1.1.1.42). Catalysed by isocitrate dehydrogenase: icd (CHRYMOREF3P_1018). Then: Oxalosuccinate <=> 2-Oxoglutarate + CO2 (R00268, EC 1.1.1.42). Catalysed by isocitrate dehydrogenase: icd. Alternatively: Isocitrate + NADP+ <=> 2-Oxoglutarate + CO2 + NADPH + H+ (R00267, EC 1.1.1.42). Catalysed by isocitrate dehydrogenase: icd.
4. 2-Oxoglutarate + Enzyme N6-(lipoyl)lysine => [Dihydrolipoyllysine-residue succinyltransferase] S-succinyldihydrolipoyllysine. 2-Oxoglutarate + Thiamin diphosphate <=> 3-Carboxy-1-hydroxypropyl-ThPP + CO2 (R00621, EC 1.2.4.2). Catalysed by 2-oxoglutarate dehydrogenase E1 component: sucA (CHRYMOREF3P_0752). Then: 3-Carboxy-1-hydroxypropyl-ThPP + Enzyme N6-(lipoyl)lysine <=> [Dihydrolipoyllysine-residue succinyltransferase] S-succinyldihydrolipoyllysine + Thiamin diphosphate (R03316, EC 1.2.4.2). Catalysed by 2-oxoglutarate dehydrogenase E1 component: sucA. Alternatively: 2-Oxoglutarate + Enzyme N6-(lipoyl)lysine <=> [Dihydrolipoyllysine-residue succinyltransferase] S-succinyldihydrolipoyllysine + CO2 (R01700, EC 1.2.4.2). Catalysed by 2-oxoglutarate dehydrogenase E1 component: sucA.
5. [Dihydrolipoyllysine-residue succinyltransferase] S-succinyldihydrolipoyllysine <=> Succinyl-CoA + Enzyme N6-(dihydrolipoyl)lysine. Succinyl-CoA + Enzyme N6-(dihydrolipoyl)lysine <=> CoA + [Dihydrolipoyllysine-residue succinyltransferase] S-succinyldihydrolipoyllysine (R02570, EC 2.3.1.61). Catalysed by 2-oxoglutarate dehydrogenase E2 component (dihydrolipoamide succinyltransferase): bfmBB (CHRYMOREF3P_0734), sucB (CHRYMOREF3P_0751).
6. Enzyme N6-(dihydrolipoyl)lysine <=> Enzyme N6-(lipoyl)lysine. Enzyme N6-(dihydrolipoyl)lysine + NAD+ <=> Enzyme N6-(lipoyl)lysine + NADH + H+ (R07618, EC 1.8.1.4). Catalysed by dihydrolipoyl dehydrogenase: CHRYMOREF3P_0806, lpdA (CHRYMOREF3P_1307).
7. Succinyl-CoA <=> Succinate. ATP + Succinate + CoA <=> ADP + Orthophosphate + Succinyl-CoA (R00405, EC 6.2.1.5). Catalysed by succinyl-CoA synthetase alpha subunit: sucD (CHRYMOREF3P_1859); succinyl-CoA synthetase beta subunit: sucC (CHRYMOREF3P_2149). Alternatively: Succinyl-CoA + Acetate <=> Acetyl-CoA + Succinate (R10343, EC 2.8.3.18). Catalysed by succinyl-CoA:acetate CoA-transferase: cat (CHRYMOREF3P_3871).
8. Succinate <=> Fumarate. Quinone + Succinate <=> Hydroquinone + Fumarate (R02164, EC 1.3.5.1). Catalysed by succinate dehydrogenase flavoprotein subunit: CHRYMOREF3P_1791, CHRYMOREF3P_2366; succinate dehydrogenase iron-sulfur subunit: CHRYMOREF3P_1792, CHRYMOREF3P_2365; succinate dehydrogenase cytochrome b subunit: CHRYMOREF3P_1121, CHRYMOREF3P_1790, CHRYMOREF3P_2367.
9. Fumarate <=> (S)-Malate. (S)-Malate <=> Fumarate + H2O (R01082, EC 4.2.1.2). Catalysed by fumarate hydratase, class I: fumB (CHRYMOREF3P_2686); fumarate hydratase, class II: fumC (CHRYMOREF3P_2687).
10. (S)-Malate => Oxaloacetate. (S)-Malate + NAD+ <=> Oxaloacetate + NADH + H+ (R00342, EC 1.1.1.37). Catalysed by malate dehydrogenase: mdh (CHRYMOREF3P_1784). Alternatively: (S)-Malate + Quinone <=> Oxaloacetate + Hydroquinone (R00361, EC 1.1.5.4). Catalysed by malate dehydrogenase (quinone): mqo (CHRYMOREF3P_3727).

Reaction sequence 2:
1. Pyruvate + Thiamin diphosphate => 2-(alpha-Hydroxyethyl)thiamine diphosphate. Pyruvate + Thiamin diphosphate <=> 2-(alpha-Hydroxyethyl)thiamine diphosphate + CO2 (R00014, EC 1.2.4.1). Catalysed by pyruvate dehydrogenase E1 component subunit alpha: pdhA (CHRYMOREF3P_0043); pyruvate dehydrogenase E1 component subunit beta: CHRYMOREF3P_1990.
2. 2-(alpha-Hydroxyethyl)thiamine diphosphate + Enzyme N6-(lipoyl)lysine <=> [Dihydrolipoyllysine-residue acetyltransferase] S-acetyldihydrolipoyllysine + Thiamin diphosphate (R03270, EC 1.2.4.1). Catalysed by pyruvate dehydrogenase E1 component subunit alpha: pdhA; pyruvate dehydrogenase E1 component subunit beta: CHRYMOREF3P_1990.
3. [Dihydrolipoyllysine-residue acetyltransferase] S-acetyldihydrolipoyllysine <=> Acetyl-CoA + Enzyme N6-(dihydrolipoyl)lysine. Acetyl-CoA + Enzyme N6-(dihydrolipoyl)lysine <=> CoA + [Dihydrolipoyllysine-residue acetyltransferase] S-acetyldihydrolipoyllysine (R02569, EC 2.3.1.12). Catalysed by pyruvate dehydrogenase E2 component (dihydrolipoyllysine-residue acetyltransferase): CHRYMOREF3P_0044.
Alternative to steps 1-3: Pyruvate => Acetyl-CoA. Pyruvate + CoA + NAD+ <=> Acetyl-CoA + CO2 + NADH + H+ (R00209, EC 1.2.1.104). Catalysed by pyruvate dehydrogenase E1 component subunit alpha: pdhA; pyruvate dehydrogenase E1 component subunit beta: CHRYMOREF3P_1990; dihydrolipoyl dehydrogenase: CHRYMOREF3P_0806, lpdA; pyruvate dehydrogenase E2 component (dihydrolipoyllysine-residue acetyltransferase): CHRYMOREF3P_0044.
4. Enzyme N6-(dihydrolipoyl)lysine <=> Enzyme N6-(lipoyl)lysine. Reaction R07618 (CHRYMOREF3P_0806, lpdA), as in step 6 of reaction sequence 1.

Further reactions:
Oxaloacetate => Phosphoenolpyruvate. ATP + Oxaloacetate <=> ADP + Phosphoenolpyruvate + CO2 (R00341, EC 4.1.1.49). Catalysed by phosphoenolpyruvate carboxykinase (ATP): pckA (CHRYMOREF3P_0182), pck (CHRYMOREF3P_3264).

Name of this pathway: Citrate cycle (TCA cycle) - Chryseobacterium sp. JV274
KEGG pathway chrj00020
Class: Metabolism > Carbohydrate metabolism

Modules complete in this genome:
Citrate cycle, first carbon oxidation, oxaloacetate => 2-oxoglutarate (M00010)
Citrate cycle, second carbon oxidation, 2-oxoglutarate => oxaloacetate (M00011)
Gluconeogenesis, oxaloacetate => fructose-6P (M00003)
Citrate cycle (TCA cycle, Krebs cycle) (M00009)
Pyruvate oxidation, pyruvate => acetyl-CoA (M00307)
Methylcitrate cycle (M00982)
